One subsystem of AGORA2 Bacillus subtilis subsp subtilis str NCIB 3610, a genome-scale metabolic model of Bacillus subtilis subsp subtilis str NCIB 3610, version 2.01: 64 reactions and 46 genes.

- 2,3-cyclic UMP(1-) + Water -> 3-UMP(2-) + proton in the cytosol. 2,3-Cyclic UMP 3-nucleotidohydrolase (EC 3.1.4.16), encoded by BS3610_RS05150. MetaNetX MNXR34.
- 2,3-Cyclic CMP + Water -> 3-cmp + proton in the cytosol. 2,3-Cyclic CMP 3-nucleotidohydrolase (EC 3.1.4.16), encoded by BS3610_RS05150. MetaNetX MNXR35.
- 2,3-Cyclic AMP + Water -> 3-AMP(2-) + proton in the cytosol. 2,3-Cyclic AMP 3-nucleotidohydrolase (EC 3.1.4.16), encoded by BS3610_RS05150. MetaNetX MNXR36.
- 2,3-Cyclic GMP + Water -> 3-GMP + proton in the cytosol. 2,3-Cyclic GMP 3-nucleotidohydrolase (EC 3.1.4.16), encoded by BS3610_RS05150. MetaNetX MNXR37.
- AMP + ATP <-> 2 ADP in the cytosol. Adenylate Kinase (EC 2.7.4.3), encoded by 535026.3.140_17.peg. Rhea 12976; KEGG R00127; MetaNetX MNXR95450.
- AMP + triphosphate(5-) <-> ADP + Diphosphate in the cytosol. adenylate kinase (Inorganic triphosphate) (EC 2.7.4.3), encoded by BS3610_RS01545. MetaNetX MNXR480.
- AMP + GTP <-> ADP + GDP in the cytosol. Adentylate Kinase (GTP) (EC 2.7.4.10, 2.7.4.4), encoded by 535026.3.140_17.peg. MetaNetX MNXR95452.
- ATP -> 3,5-cyclic AMP(1-) + Diphosphate in the cytosol. Adenylate Cyclase (EC 4.6.1.1), encoded by BS3610_RS07200 or BS3610_RS07200. Rhea 15392; KEGG R00089; MetaNetX MNXR95444.
- ADPribose + Water -> AMP + 2 proton + alpha-D-Ribose 5-phosphate in the cytosol. ADPribose Diphosphatase (EC 3.6.1.13), encoded by BS3610_RS13665. MetaNetX MNXR95480.
- Water + adenosine 3,5-bismonophosphate(4-) -> AMP + hydrogenphosphate in the cytosol. 3, 5-Bisphosphate Nucleotidase (EC 3.1.3.7, 3.1.3.97), no gene assigned. Rhea 10043; KEGG R00188; MetaNetX MNXR96321.
- ATP + Cytidine -> ADP + CMP + proton in the cytosol. ATPcytidine 5-Phosphotransferase (EC 2.7.1.213, 2.7.1.48), encoded by BS3610_RS15625. Rhea 24677; KEGG R00513; MetaNetX MNXR97041.
- Cytidine + GTP -> CMP + GDP + proton in the cytosol. cytidine kinase (GTP) (EC 2.7.1.213, 2.7.1.48), encoded by BS3610_RS15625. Rhea 28165; KEGG R00517; MetaNetX MNXR97042.
- ATP + CMP <-> ADP + CDP in the cytosol. Cytidylate Kinase (CMP) (EC 2.7.4.14, 2.7.4.25), encoded by BS3610_RS13295. Rhea 11603; KEGG R00512; MetaNetX MNXR97047.
- AMP + CTP <-> ADP + CDP in the cytosol. adenylate kinase (CTP), encoded by 535026.3.140_17.peg.
- ATP + CDP <-> ADP + CTP in the cytosol. Nucleoside-Diphosphate Kinase (ATP:CDP) (EC 2.7.4.6), encoded by BS3610_RS13205. Rhea 25240; KEGG R00570; MetaNetX MNXR101936.
- CDP + Reduced thioredoxin -> dCDP + Water + Oxidized thioredoxin in the cytosol. Ribonucleoside-Diphosphate Reductase (CDP) (EC 1.17.4.1), encoded by ((BS3610_RS24005 or BS3610_RS10320) and (BS3610_RS24025 or BS3610_RS10315 or BS3610_RS24725) and (BS3610_RS11825 or BS3610_RS10310)) or BS3610_RS23025. KEGG R02024; MetaNetX MNXR104064.
- AMP + dCTP <-> ADP + dCDP in the cytosol. adenylate kinase (dCTP), encoded by 535026.3.140_17.peg.
- ATP + dCMP <-> ADP + dCDP in the cytosol. Cytidylate Kinase (dCMP) (EC 2.7.4.13, 2.7.4.14, 2.7.4.25), encoded by BS3610_RS13295. Rhea 25097; KEGG R01665; MetaNetX MNXR97053.
- ATP + dCDP <-> ADP + dCTP in the cytosol. Nucleoside-Diphosphate Kinase (ATP:dCDP) (EC 2.7.4.6), encoded by BS3610_RS13205. Rhea 27681; KEGG R02326; MetaNetX MNXR101939.
- ATP + Deoxyuridine -> ADP + dUMP + proton in the cytosol. Deoxyuridine Kinase (ATP:Deoxyuridine) (EC 2.7.1.145, 2.7.1.21), encoded by BS3610_RS20795. Rhea 28209; KEGG R02099; MetaNetX MNXR97817.
- dUMP + 5,10-Methylenetetrahydrofolate -> 7,8-Dihydrofolate + dTMP in the cytosol. Thymidylate Synthase (EC 2.1.1.45), encoded by 535026.3.1917_20.peg or 535026.3.2329_20.peg. KEGG R02101; MetaNetX MNXR104889.
- ATP + dTMP -> ADP + dTDP in the cytosol. DTMP Kinase (EC 2.7.4.12, 2.7.4.13, 2.7.4.9), encoded by BS3610_RS00905. Rhea 13520; KEGG R02094; MetaNetX MNXR97804.
- AMP + dTTP <-> ADP + dTDP in the cytosol. adenylate kinase (dTTP), encoded by 535026.3.140_17.peg.
- ATP + dTDP <-> ADP + dTTP in the cytosol. Nucleoside-Diphosphate Kinase (ATP:dTDP) (EC 2.7.4.6), encoded by BS3610_RS13205. Rhea 27685; KEGG R02093; MetaNetX MNXR101937.
- Deoxyuridine + hydrogenphosphate <-> 2-Deoxy-D-ribose 1-phosphate + uracil in the cytosol. Deoxyuridine Phosphorylase (EC 2.4.2.1, 2.4.2.2, 2.4.2.3, 2.4.2.4), encoded by (BS3610_RS01810 or BS3610_RS11580 or BS3610_RS13600) or BS3610_RS22005. Rhea 22827; KEGG R02484; MetaNetX MNXR97818.
- ATP + GDP <-> ADP + GTP in the cytosol. Nucleoside-Diphosphate Kinase (ATP:GDP) (EC 2.7.4.6), encoded by BS3610_RS13205. Rhea 27689; KEGG R00330; MetaNetX MNXR96119.
- ATP + UDP <-> ADP + UTP in the cytosol. Nucleoside-Diphosphate Kinase (ATP:UDP) (EC 2.7.4.6), encoded by 535026.3.2425_16.peg. Rhea 25101; KEGG R00156; MetaNetX MNXR101935.
- ATP + Ammonium + UTP -> ADP + CTP + 2 proton + hydrogenphosphate in the cytosol. CTP Synthase (NH3) (EC 6.3.4.2), encoded by BS3610_RS20840. Rhea 16600; KEGG R00571; MetaNetX MNXR96944.
- Cytidine + UTP -> CMP + proton + UDP in the cytosol. UTPcytidine 5-phosphotransferase (EC 2.7.1.48), encoded by BS3610_RS15625. MetaNetX MNXR73672.
- AMP + UTP <-> ADP + UDP in the cytosol. Uridine triphosphate:AMP phosphotransferase (EC 2.7.4.10), encoded by 535026.3.140_17.peg. MetaNetX MNXR73615.
- AMP + Water -> Adenosine + hydrogenphosphate in the cytosol. 5-Nucleotidase (AMP) (EC 3.1.3.5), encoded by BS3610_RS05945 or BS3610_RS05150. Rhea 29378; KEGG R00183; MetaNetX MNXR102037.
- Adenosine + hydrogenphosphate <-> Adenine + alpha-D-Ribose 1-phosphate in the cytosol. Purine-Nucleoside Phosphorylase (Adenosine) (EC 2.4.2.1), encoded by BS3610_RS13600 or BS3610_RS01810 or BS3610_RS11580. Rhea 27645; KEGG R01561; MetaNetX MNXR103343.
- Adenine + Water + proton -> Hypoxanthine + Ammonium in the cytosol. adenine deaminase (EC 3.5.4.2), encoded by BS3610_RS08840 or BS3610_RS04510. Rhea 23691; KEGG R01244; MetaNetX MNXR95443.
- Water + Hypoxanthine + Nicotinamide adenine dinucleotide -> proton + Nicotinamide adenine dinucleotide - reduced + Xanthine in the cytosol. hypoxanthine dehydrogenase (EC 1.17.1.4), encoded by BS3610_RS18410 or BS3610_RS18415 or BS3610_RS18405. Rhea 24673; KEGG R01768; MetaNetX MNXR100747.
- hydrogenphosphate + xanthosine <-> alpha-D-Ribose 1-phosphate + Xanthine in the cytosol. Purine-Nucleoside Phosphorylase (Xanthosine) (EC 2.4.2.-, 2.4.2.1), encoded by BS3610_RS13600 or BS3610_RS01810 or BS3610_RS11580. Rhea 27641; KEGG R02297; MetaNetX MNXR103349.
- ADP + Reduced thioredoxin -> dADP + Water + Oxidized thioredoxin in the cytosol. Ribonucleoside-Diphosphate Reductase (ADP) (EC 1.17.4.1), encoded by ((BS3610_RS24025 or BS3610_RS10315 or BS3610_RS24725) and (BS3610_RS11825 or BS3610_RS10310) and (BS3610_RS24005 or BS3610_RS10320)) or BS3610_RS23025. KEGG R02017; MetaNetX MNXR104060.
- AMP + dATP <-> ADP + dADP in the cytosol. adenylate kinase (dATP), encoded by 535026.3.140_17.peg.
- dATP + GMP <-> dADP + GDP in the cytosol. guanylate kinase (GMPdATP) (EC 2.7.4.8), encoded by BS3610_RS09440 or BS3610_RS00185. MetaNetX MNXR69139.
- ATP + dADP <-> ADP + dATP in the cytosol. Nucleoside-Diphosphate Kinase (ATP:dADP) (EC 2.7.4.6), encoded by BS3610_RS13205. Rhea 27677; KEGG R01137; MetaNetX MNXR101940.
- ATP + dAMP(2-) <-> ADP + dADP in the cytosol. ATP:AMP Phosphotransferase Ec:2.7.4.11, encoded by BS3610_RS01545. MetaNetX MNXR68634.
- GDP + Reduced thioredoxin -> dGDP + Water + Oxidized thioredoxin in the cytosol. Ribonucleoside-Diphosphate Reductase (GDP) (EC 1.17.4.1), encoded by ((BS3610_RS11825 or BS3610_RS10310) and (BS3610_RS24025 or BS3610_RS10315 or BS3610_RS24725) and (BS3610_RS10320 or BS3610_RS24005)) or BS3610_RS23025. KEGG R02019; MetaNetX MNXR104062.
- AMP + dGTP <-> ADP + dGDP in the cytosol. adenylate kinase (dGTP), encoded by 535026.3.140_17.peg.
- ATP + dGMP <-> ADP + dGDP in the cytosol. Deoxyguanylate Kinase (dGMP:ATP) (EC 2.7.4.12, 2.7.4.13, 2.7.4.8), encoded by BS3610_RS09440 or BS3610_RS00185. Rhea 12700; KEGG R02090; MetaNetX MNXR97320.
- ATP + dGDP <-> ADP + dGTP in the cytosol. Nucleoside-Diphosphate Kinase (ATP:dGDP) (EC 2.7.4.6), encoded by BS3610_RS13205. Rhea 27693; KEGG R01857; MetaNetX MNXR96118.
- Reduced thioredoxin + UDP -> dUDP + Water + Oxidized thioredoxin in the cytosol. Ribonucleoside-Diphosphate Reductase (UDP) (EC 1.17.4.1), encoded by ((BS3610_RS24005 or BS3610_RS10320) and (BS3610_RS10310 or BS3610_RS11825) and (BS3610_RS24725 or BS3610_RS10315 or BS3610_RS24025)) or BS3610_RS23025. KEGG R02018; MetaNetX MNXR104066.
- AMP + dUTP <-> ADP + dUDP in the cytosol. adenylate kinase (dUTP), encoded by 535026.3.140_17.peg.
- ATP + dUDP <-> ADP + dUTP in the cytosol. Nucleoside-Diphosphate Kinase (ATP:dUDP) (EC 2.7.4.6), encoded by BS3610_RS13205. Rhea 28585; KEGG R02331; MetaNetX MNXR101938.
- ATP + proton + sulfate -> 5-adenylyl sulfate(2-) + Diphosphate in the cytosol. Sulfate Adenylyltransferase (EC 2.7.7.4), encoded by 535026.3.1250_4.peg or 535026.3.1252_11.peg or 535026.3.1549_11.peg. KEGG R00529; MetaNetX MNXR104240.
- 5-adenylyl sulfate(2-) + ATP -> ADP + proton + Phosphoadenosine phosphosulfate in the cytosol. Adenylyl-Sulfate Kinase (EC 2.7.1.25), encoded by 535026.3.1166.peg or 535026.3.1693.peg. Rhea 24155; KEGG R00509; MetaNetX MNXR95159.
- ATP + Thymidine -> ADP + dTMP + proton in the cytosol. Thymidine Kinase (ATP:Thymidine) (EC 2.7.1.145, 2.7.1.21), encoded by BS3610_RS20795. KEGG R01567; MetaNetX MNXR104885.
- ATP + UMP -> ADP + UDP in the cytosol. uridylate kinase (UMP) (EC 2.7.4.22), encoded by 535026.3.1786_15.peg.
- L-aspartate + GTP + IMP -> N6-(1,2-Dicarboxyethyl)-AMP + GDP + 2 proton + hydrogenphosphate in the cytosol. Adenylosuccinate Synthase (EC 6.3.4.4), encoded by 535026.3.4314.peg. Rhea 15756; KEGG R01135; MetaNetX MNXR95495.
- Cytidine + ITP(3-) -> CMP + proton + IDP(3-) in the cytosol. ITPcytidine 5-phosphotransferase (EC 2.7.4.14), encoded by BS3610_RS13295. MetaNetX MNXR73711.
- ATP + IDP(3-) <-> ADP + ITP(3-) in the cytosol. Nucleoside-Diphosphate Kinase (ATP:IDP) (EC 2.7.4.6), encoded by BS3610_RS13205. Rhea 30350; KEGG R00722; MetaNetX MNXR101941.
- ATP + 2-deoxyadenosine -> ADP + dAMP(2-) + proton in the cytosol. Deoxyadenosine Kinase (EC 2.7.1.145, 2.7.1.74, 2.7.1.76), encoded by (BS3610_RS00815 or BS3610_RS00810) and (BS3610_RS00815 or BS3610_RS00810). Rhea 23455; KEGG R02089; MetaNetX MNXR97079.
- dAMP(2-) + Water -> 2-deoxyadenosine + hydrogenphosphate in the cytosol. 5-Nucleotidase (dAMP) (EC 3.1.3.5, 3.1.3.89), encoded by BS3610_RS05150 or BS3610_RS05945. Rhea 29374; KEGG R02088; MetaNetX MNXR102036.
- ATP + GMP <-> ADP + GDP in the cytosol. Guanylate Kinase (GMP:ATP) (EC 2.7.4.8), encoded by BS3610_RS09440 or BS3610_RS00185. Rhea 20783; KEGG R00332; MetaNetX MNXR100144.
- GMP + 2 proton + Nicotinamide adenine dinucleotide phosphate - reduced -> IMP + Nicotinamide adenine dinucleotide phosphate + Ammonium in the cytosol. GMP Reductase (EC 1.7.1.7), encoded by 535026.3.3427.peg. Rhea 17188; KEGG R01134; MetaNetX MNXR100382.
- Water + IMP + Nicotinamide adenine dinucleotide -> proton + Nicotinamide adenine dinucleotide - reduced + Xanthosine 5-phosphate in the cytosol. IMP Dehydrogenase (EC 1.1.1.205), encoded by 535026.3.694_19.peg. Rhea 11711; KEGG R01130; MetaNetX MNXR100830.
- ATP + L-glutamine + Water + Xanthosine 5-phosphate -> AMP + L-glutamate + GMP + 2 proton + Diphosphate in the cytosol. GMP Synthase (EC 6.3.5.2), encoded by 535026.3.10_17.peg. Rhea 11683; KEGG R01231; MetaNetX MNXR100384.
- GMP + Water -> Guanosine + hydrogenphosphate in the cytosol. 5-Nucleotidase (GMP) (EC 3.1.3.5), encoded by BS3610_RS05150 or BS3610_RS05945. Rhea 27717; KEGG R01227; MetaNetX MNXR100381.
- Water + Xanthosine 5-phosphate -> hydrogenphosphate + xanthosine in the cytosol. 5-Nucleotidase (XMP) (EC 3.1.3.5), encoded by BS3610_RS05150 or BS3610_RS05945. Rhea 28533; KEGG R02719; MetaNetX MNXR102029.
- dGMP + Water -> Deoxyguanosine + hydrogenphosphate in the cytosol. 5-Nucleotidase (dGMP) (EC 3.1.3.5, 3.1.3.89), encoded by BS3610_RS05150 or BS3610_RS05945. Rhea 29382; KEGG R01968; MetaNetX MNXR102038.
- ATP + Deoxyguanosine -> ADP + dGMP + proton in the cytosol. ATP:Deoxyguanosine 5-Phosphotransferase (EC 2.7.1.113), encoded by (BS3610_RS00810 or BS3610_RS00815) and (BS3610_RS00815 or BS3610_RS00810). MetaNetX MNXR1527.

Genes: BS3610_RS05150, BS3610_RS08840, BS3610_RS04510, 535026.3.140_17.peg, BS3610_RS01545, BS3610_RS07200, BS3610_RS13665, 535026.3.1166.peg, 535026.3.1693.peg, 535026.3.4314.peg, BS3610_RS20840, BS3610_RS15625, BS3610_RS13295, BS3610_RS00815, BS3610_RS00810, BS3610_RS09440, BS3610_RS00185, BS3610_RS00905, BS3610_RS20795, BS3610_RS01810, BS3610_RS11580, BS3610_RS13600, BS3610_RS22005, 535026.3.3427.peg, 535026.3.10_17.peg, BS3610_RS18410, BS3610_RS18415, BS3610_RS18405, 535026.3.694_19.peg, BS3610_RS13205, 535026.3.2425_16.peg, BS3610_RS05945, BS3610_RS24025, BS3610_RS10315, BS3610_RS24725, BS3610_RS11825, BS3610_RS10310, BS3610_RS24005, BS3610_RS10320, BS3610_RS23025, 535026.3.1250_4.peg, 535026.3.1252_11.peg, 535026.3.1549_11.peg, 535026.3.1917_20.peg, 535026.3.2329_20.peg, 535026.3.1786_15.peg

Subsystem: Nucleotide interconversion